One subsystem of ViNE (diCenzo-GC/ViNE_Reconstruction), a genome-scale metabolic model of an organism or community that the file does not name: 4 reactions.

1. RXN-6622
   Leave_WATER[C] + Leave_CYS-GLY[C] => Leave_CYS[C] + Leave_GLY[C]  (C)

2. RXN-6622
   Root_WATER[C] + Root_CYS-GLY[C] => Root_GLY[C] + Root_CYS[C]  (C)

3. RXN-6622
   NoduleI_WATER[C] + NoduleI_CYS-GLY[C] => NoduleI_GLY[C] + NoduleI_CYS[C]  (C)

4. RXN-6622
   NoduleIZ_WATER[C] + NoduleIZ_CYS-GLY[C] => NoduleIZ_GLY[C] + NoduleIZ_CYS[C]  (C)

Subsystem: γ-glutamyl cycle